One subsystem of Model Exported from COBRA Toolbox (emilpaulitz/PCM), a genome-scale metabolic model of an organism or community that the file does not name: 4 reactions and 11 genes.

reaction | equation | compartment | EC | gene rule | PMID
L-Isoleucine:2-oxoglutarate aminotransferase | alpha-Ketoglutarate, 2-Oxoglutarate + H+, proton + L-Isoleucine <-> Glutamate + (S)-3-Methyl-2-oxopentanoic acid | chloroplast | 2.6.1.42 | LOC112280560 | -
(S)-3-methyl-2-oxopentanoate:NAD+ 2-oxidoreductase (CoA-methylbutanoylating) | NAD+ + CoA + 3 H+, proton + (S)-3-Methyl-2-oxopentanoic acid <-> NADH + CO2, carbon dioxide + (S)-2-Methylbutanoyl-CoA | chloroplast | 1.2.1.25 | rbcL_GeneID:36487139_ribulose | -
(2S,3S)-3-hydroxy-2-methylbutanoyl-CoA hydro-liase | (2S,3S)-3-Hydroxy-2-methylbutanoyl-CoA <-> H2O, water + 2-Methylbut-2-enoyl-CoA | chloroplast | 4.2.1.17 | Naga_100220g12 or Naga_100034g21 or Naga_100466g3 or Naga_100113g7 or Naga_100196g7 or Naga_100268g10 or Naga_100001g38 or Naga_100006g36 or Naga_100006g32 | -
acetyl-CoA:propanoyl-CoA 2-C-acetyltransferase; | [FA0705] CoA 2:0 [Acetyl coenzyme A] + Propanoyl-CoA <-> CoA + 2-Methylacetoacetyl-CoA | chloroplast | 2.3.1.16, 2.3.1.9 | - | -

Subsystem: MetaCyc:L-isoleucine degradation I